One subsystem of BIN_10 (celawson87/reverseEcology), a genome-scale metabolic model of an organism or community that the file does not name: 11 reactions and 12 genes.
The model file names no subsystems; reactions are grouped by the subsystem or pathway that their identifiers have in BiGG, VMH, KEGG or MetaCyc, so a group may be only a fragment of its pathway.

1. L-Proline:NAD+ 5-oxidoreductase, EC 1.5.1.2
   NAD + L-Proline <=> NADH + H+ + 1-Pyrroline-5-carboxylate  (cytosol)
   Genes: BIN_10_CDS_176

2. L-Proline:NADP+ 5-oxidoreductase, EC 1.5.1.2
   NADP + L-Proline <=> NADPH + H+ + 1-Pyrroline-5-carboxylate  (cytosol)
   Genes: BIN_10_CDS_176

3. N2-Acetyl-L-ornithine:2-oxoglutarate aminotransferase, EC 2.6.1.11
   2-Oxoglutarate + N-Acetylornithine <=> L-Glutamate + 2-Acetamido-5-oxopentanoate  (cytosol)
   Genes: BIN_10_CDS_1274

4. ATP:L-glutamate 5-phosphotransferase, EC 2.7.2.11
   ATP + L-Glutamate + H+ <=> ADP + L-Glutamyl 5-phosphate  (cytosol)
   Genes: BIN_10_CDS_1290

5. L-Glutamate-5-semialdehyde:NADP+ 5-oxidoreductase (phosphorylationg), EC 1.2.1.41
   NADPH + L-Glutamyl 5-phosphate => NADP + Phosphate + L-Glutamate5-semialdehyde  (cytosol)
   Genes: BIN_10_CDS_1291

6. Acetyl-CoA:L-glutamate N-acetyltransferase, EC 2.3.1.1
   Acetyl-CoA + L-Glutamate => CoA + H+ + N-Acetyl-L-glutamate  (cytosol)
   Genes: BIN_10_CDS_1875

7. ATP:N-acetyl-L-glutamate 5-phosphotransferase, EC 2.7.2.8
   ATP + H+ + N-Acetyl-L-glutamate <=> ADP + n-acetylglutamyl-phosphate  (cytosol)
   Genes: BIN_10_CDS_1275

8. N-Acetyl-L-glutamate-5-semialdehyde:NADP+ 5-oxidoreductase, EC 1.2.1.38
   NADPH + n-acetylglutamyl-phosphate => NADP + Phosphate + 2-Acetamido-5-oxopentanoate  (cytosol)
   Genes: BIN_10_CDS_1601

9. 4-Aminobutyraldehyde:NAD+ oxidoreductase, EC 1.2.1.3
   H2O + NADP + 4-Aminobutanal => NADPH + 2 H+ + GABA  (cytosol)
   Genes: BIN_10_CDS_1629 or BIN_10_CDS_1630 or BIN_10_CDS_1346

10. 4-aminobutanal:NAD+ 1-oxidoreductase, EC 1.2.1.-, 1.2.1.19, 1.2.1.3
   H2O + NAD + 4-Aminobutanal => NADH + 2 H+ + GABA  (cytosol)
   Genes: BIN_10_CDS_1912 or (BIN_10_CDS_1629 or BIN_10_CDS_1630 or BIN_10_CDS_1346)

11. Carbamoyl-phosphate:L-ornithine carbamoyltransferase, EC 2.1.3.3
   Ornithine + Carbamoylphosphate => Phosphate + 2 H+ + Citrulline  (cytosol)
   Genes: BIN_10_CDS_1225

Subsystem: Arginine and proline metabolism